Galactose metabolism in Limosilactobacillus reuteri
Subsystem of Lactobacillus reuteri strain 107k (Tjmoutinho/Lactobacillus), a genome-scale metabolic model of Limosilactobacillus reuteri. It holds 15 reactions and 11 genes.
The model file names no subsystems; reactions are grouped by the subsystem or pathway that their identifiers have in BiGG, VMH, KEGG or MetaCyc, so a group may be only a fragment of its pathway.

reaction | equation | compartment | EC | gene rule | PMID
rxn00214_c: UDPglucose 4-epimerase | UDP-glucose <-> UDP-galactose | cytosol | 5.1.3.2 | 1598_._330_._peg_._1182 | -
rxn00358_c: UDP-D-galactopyranose furanomutase | UDP-galactose <-> UDP-D-galacto-1,4-furanose | cytosol | 5.4.99.9 | 1598_._330_._peg_._850 | -
rxn00355_c: UTP:alpha-D-galactose-1-phosphate uridylyltransferase | UTP + D-Galactose 1-phosphate <-> PPi + UDP-galactose | cytosol | 2.7.7.10 | 1598_._330_._peg_._86 | -
rxn02318_c: D-Galactose 6-phosphate ketol-isomerase | 6-Phospho-D-galactose <-> D-Tagatose 6-phosphate | cytosol | 5.3.1.26 | 1598_._330_._peg_._2058 | -
rxn02316_c: UTP:D-Tagatose 6-phosphate 1-phosphotransferase | UTP + D-Tagatose 6-phosphate <-> UDP + H+ + D-Tagatose 1,6-biphosphate | cytosol | 2.7.1.11 | 1598_._330_._peg_._1028 or 1598_._330_._peg_._1854 or 1598_._330_._peg_._2212 | -
rxn02315_c: CTP:D-Tagatose 6-phosphate 1-phosphotransferase | CTP + D-Tagatose 6-phosphate <-> H+ + CDP + D-Tagatose 1,6-biphosphate | cytosol | 2.7.1.11 | 1598_._330_._peg_._1028 or 1598_._330_._peg_._1854 or 1598_._330_._peg_._2212 | -
rxn02314_c: ATP:D-tagatose-6-phosphate 1-phosphotransferase | ATP + D-Tagatose 6-phosphate <-> ADP + H+ + D-Tagatose 1,6-biphosphate | cytosol | 2.7.1.11, 2.7.1.144, 2.7.1.56 | (1598_._330_._peg_._1028 or 1598_._330_._peg_._1854 or 1598_._330_._peg_._2212) or 1598_._330_._peg_._85 | -
rxn02317_c: ITP:D-Tagatose 6-phosphate 1-phosphotransferase | ITP + D-Tagatose 6-phosphate <-> H+ + IDP + D-Tagatose 1,6-biphosphate | cytosol | 2.7.1.11 | 1598_._330_._peg_._1028 or 1598_._330_._peg_._1854 or 1598_._330_._peg_._2212 | -
rxn02596_c: a-galactosidase (stachyose) | H2O + Stachyose -> Galactose + Melitose | cytosol | 3.2.1.22 | 1598_._330_._peg_._753 | -
rxn00817_c: melibiose galactohydrolase | H2O + Melibiose <-> D-Glucose + Galactose | cytosol | 3.2.1.22 | 1598_._330_._peg_._753 | -
rxn00808_c: ATP:D-galactose 1-phosphotransferase | ATP + Galactose <-> ADP + H+ + D-Galactose 1-phosphate | cytosol | 2.7.1.6 | 1598_._330_._peg_._85 | -
rxn00818_c: Raffinose galactohydrolase | H2O + Melitose -> Sucrose + Galactose | cytosol | 3.2.1.22 | 1598_._330_._peg_._753 | -
rxn00575_c: sucrose glucohydrolase | H2O + Sucrose -> D-Glucose + D-Fructose | cytosol | 3.2.1.10, 3.2.1.20, 3.2.1.48 | 1598_._330_._peg_._630 | -
rxn00783_c: 2-dehydro-3-deoxy-D-galactonate-6-phosphate D-glyceraldehyde-3-phosphate-lyase (pyruvate-forming) | 2-Dehydro-3-deoxy-D-galactonate 6-phosphate <-> Pyruvate + Glyceraldehyde3-phosphate | cytosol | 4.1.2.21, 4.1.2.55 | 1598_._330_._peg_._1036 | -
rxn03838_c: rxn03838 | H2O + Manninotriose -> Galactose + Melibiose | cytosol | 3.2.1.22 | 1598_._330_._peg_._753 | -